One subsystem of iYL1228 strain model KP12773, a genome-scale metabolic model of Klebsiella pneumoniae strain KP12773: 28 reactions and 16 genes.

1. 1,3-propanediol transporter via diffusion (extracellular to periplasm)
   1,3-Propanediol [extracellular space] <=> 1,3-Propanediol [periplasm]

2. 1,4-alpha-D-glucan transport via diffusion (extracellular to periplasm) irreversible, EC 2.4.1.161
   1,4-alpha-D-glucan [extracellular space] => 1,4-alpha-D-glucan [periplasm]
   Genes: lamB [KPN_04425]

3. Adenosine transport via diffusion (extracellular to periplasm)
   Adenosine [extracellular space] <=> Adenosine [periplasm]
   Genes: tsx [KPN_00363]

4. Adenosylcobalimin transport via ton system (extermal)
   Adenosylcobalamin [extracellular space] + H+ [periplasm] => Adenosylcobalamin [periplasm] + H+ [cytosol]
   Genes: btuB [KPN_04255] and exbB [KPN_03426] and tonB [KPN_02186] and exbD [KPN_03425]

5. Cobinamide transport via ton system (extermal)
   Cobinamide [extracellular space] + H+ [periplasm] => Cobinamide [periplasm] + H+ [cytosol]
   Genes: btuB [KPN_04255] and exbB [KPN_03426] and tonB [KPN_02186] and exbD [KPN_03425]

6. Cob(1)alamin transport via ton system (extermal)
   Cob(I)alamin [extracellular space] + H+ [periplasm] => Cob(I)alamin [periplasm] + H+ [cytosol]
   Genes: btuB [KPN_04255] and exbB [KPN_03426] and tonB [KPN_02186] and exbD [KPN_03425]

7. Deoxyadenosine transport via diffusion (extracellular to periplasm)
   Deoxyadenosine [extracellular space] <=> Deoxyadenosine [periplasm]
   Genes: tsx [KPN_00363]

8. Deoxycytidine transport via diffusion (extracellular to periplasm)
   Deoxycytidine [extracellular space] <=> Deoxycytidine [periplasm]
   Genes: tsx [KPN_00363]

9. Fatty acid (dodecanoate) transport via facilitated irreversible diffusion (extracellular to periplasm)
   Dodecanoate (n-C12:0) [extracellular space] => Dodecanoate (n-C12:0) [periplasm]
   Genes: fadL [KPN_02726]

10. Deoxyuridine transport via diffusion (extracellular to periplasm)
   Deoxyuridine [extracellular space] <=> Deoxyuridine [periplasm]
   Genes: tsx [KPN_00363]

11. Ferric 2,3-dihydroxybenzoylserine transport via ton system (extracellular)
   Ferric 2,3-dihydroxybenzoylserine [extracellular space] + H+ [periplasm] => Ferric 2,3-dihydroxybenzoylserine [periplasm] + H+ [cytosol]
   Genes: (exbB [KPN_03426] and cirA [KPN_02593] and tonB [KPN_02186] and exbD [KPN_03425]) or (exbB [KPN_03426] and tonB [KPN_02186] and ybiL [KPN_01250] and exbD [KPN_03425])

12. Fe-enterobactin transport via ton system (extracellular)
   Fe-enterobactin [extracellular space] + H+ [periplasm] => Fe-enterobactin [periplasm] + H+ [cytosol]
   Genes: exbB [KPN_03426] and fepA [KPN_00602] and tonB [KPN_02186] and exbD [KPN_03425]

13. Glucose transport via diffusion (extracellular to periplasm)
   D-Glucose [extracellular space] => D-Glucose [periplasm]
   Genes: lamB [KPN_04425]

14. Guanine transport via diffusion (extracellular to periplasm)
   Guanine [extracellular space] <=> Guanine [periplasm]
   Genes: tsx [KPN_00363]

15. H2O transport via diffusion (extracellular to periplasm)
   H2O [extracellular space] <=> H2O [periplasm]
   Genes: phoE [KPN_00282] or ompA [KPN_00986] or ompC [KPN_02636] or KPN_02430 or ompF [KPN_00956] or ompN [KPN_01445]

16. Hexadecanoate transport via facilitated irreversible diffusion (extracellular to periplasm)
   Hexadecanoate (n-C16:0) [extracellular space] => Hexadecanoate (n-C16:0) [periplasm]
   Genes: fadL [KPN_02726]

17. Hexadecenoate transport via facilitated irreversible diffusion (extracellular to periplasm)
   Hexadecenoate (n-C16:1) [extracellular space] => Hexadecenoate (n-C16:1) [periplasm]
   Genes: fadL [KPN_02726]

18. Inosine transport via diffusion (extracellular to periplasm)
   Inosine [extracellular space] <=> Inosine [periplasm]
   Genes: tsx [KPN_00363]

19. Maltohexaose transport via diffusion (extracellular to periplasm) irreversible
   Maltohexaose [extracellular space] => Maltohexaose [periplasm]
   Genes: lamB [KPN_04425]

20. MaltopentaoseMaltotriose transport via diffusion (extracellular to periplasm) irreversible
   Maltopentaose [extracellular space] => Maltopentaose [periplasm]
   Genes: lamB [KPN_04425]

21. Maltotriose transport via diffusion (extracellular to periplasm) irreversible
   Maltotriose C18H32O16 [extracellular space] => Maltotriose C18H32O16 [periplasm]
   Genes: lamB [KPN_04425]

22. MaltotetraoseMaltotriose transport via diffusion (extracellular to periplasm) irreversible
   Maltotetraose [extracellular space] => Maltotetraose [periplasm]
   Genes: lamB [KPN_04425]

23. MaltoseMaltotriose transport via diffusion (extracellular to periplasm) irreversible
   Maltose C12H22O11 [extracellular space] => Maltose C12H22O11 [periplasm]
   Genes: lamB [KPN_04425]

24. Octadecanoate transport via facilitated irreversible diffusion (extracellular to periplasm)
   Octadecanoate (n-C18:0) [extracellular space] => Octadecanoate (n-C18:0) [periplasm]
   Genes: fadL [KPN_02726]

25. Octadecenoate (n-C18:1) transport via facilitated irreversible diffusion (extracellular to periplasm)
   Octadecenoate (n-C18:1) [extracellular space] => Octadecenoate (n-C18:1) [periplasm]
   Genes: fadL [KPN_02726]

26. Tetradecanoate transport via facilitated irreversible diffusion (extracellular to periplasm)
   Tetradecanoate (n-C14:0) [extracellular space] => Tetradecanoate (n-C14:0) [periplasm]
   Genes: fadL [KPN_02726]

27. Tetradecenoate transport via facilitated irreversible diffusion (extracellular to periplasm)
   Tetradecenoate (n-C14:1) [extracellular space] => Tetradecenoate (n-C14:1) [periplasm]
   Genes: fadL [KPN_02726]

28. Uridine transport via diffusion (extracellular to periplasm)
   Uridine [extracellular space] <=> Uridine [periplasm]
   Genes: tsx [KPN_00363]

Subsystem: Transport, Outer Membrane